# Metabolic pathways - Anguilla anguilla (European eel) (part 6 of 13)
KEGG pathway aang01100
Organism: Anguilla anguilla (European eel) (Eukaryotes > Animals > Fishes > other Teleostei)
Derived from the reference map by orthology, which does not show that the pathway is active here.

Cholesterol biosynthesis, FPP => cholesterol (module M00101, partly present)
15. Lathosterol <=> 7-Dehydrocholesterol. Lathosterol + 2 Ferrocytochrome b5 + Oxygen + 2 H+ <=> 7-Dehydrocholesterol + 2 Ferricytochrome b5 + 2 H2O (R07215, EC 1.14.19.20). Catalysed by Delta7-sterol 5-desaturase: sc5d (118235410).
16. 7-Dehydrocholesterol <=> Cholesterol. Cholesterol + NAD+ <=> 7-Dehydrocholesterol + NADH + H+ (R01451, EC 1.3.1.21). Catalysed by 7-dehydrocholesterol reductase: dhcr7 (118228367). Alternatively: Cholesterol + NADP+ <=> 7-Dehydrocholesterol + NADPH + H+ (R01456, EC 1.3.1.21). Catalysed by 7-dehydrocholesterol reductase: dhcr7.

Photorespiration (module M00532, partly present)
1. D-Ribulose 1,5-bisphosphate <=> 2-Phosphoglycolate + 3-Phospho-D-glycerate. Reaction R03140. No gene is listed for this step.
2. 2-Phosphoglycolate <=> Glycolate. 2-Phosphoglycolate + H2O <=> Glycolate + Orthophosphate (R01334, EC 3.1.3.18). Catalysed by phosphoglycolate phosphatase: pgp (118219511).
3. Glycolate + Oxygen <=> Glyoxylate + Hydrogen peroxide (R00475, EC 1.1.3.15). Catalysed by (S)-2-hydroxy-acid oxidase: hao2 (118214001), hao1 (118221622).
4. Hydrogen peroxide => Oxygen. 2 Hydrogen peroxide <=> Oxygen + 2 H2O (R00009, EC 1.11.1.6). Catalysed by catalase: cat (118214747).
5. From the product of step 3: Glyoxylate + L-Glutamate <=> 2-Oxoglutarate + Glycine. Glycine + 2-Oxoglutarate <=> Glyoxylate + L-Glutamate (R00372, EC 2.6.1.44). Catalysed by alanine-glyoxylate transaminase / (R)-3-amino-2-methylpropionate-pyruvate transaminase: agxt2 (118213290); alanine-glyoxylate transaminase / serine-glyoxylate transaminase / serine-pyruvate transaminase: agxta (118224871), agxtb (118229140).
Alternative to step 5: Glyoxylate <=> Glycine. L-Alanine + Glyoxylate <=> Pyruvate + Glycine (R00369, EC 2.6.1.44). Catalysed by alanine-glyoxylate transaminase / (R)-3-amino-2-methylpropionate-pyruvate transaminase: agxt2; alanine-glyoxylate transaminase / serine-glyoxylate transaminase / serine-pyruvate transaminase: agxta, agxtb.
6. Glycine <=> L-Serine. Reaction R00945 (shmt2, shmt1), as in step 1 of module M00141.
7. L-Serine + Glyoxylate <=> Hydroxypyruvate + Glycine (R00588, EC 2.6.1.45). Catalysed by alanine-glyoxylate transaminase / serine-glyoxylate transaminase / serine-pyruvate transaminase: agxta, agxtb.
8. Hydroxypyruvate <=> D-Glycerate. D-Glycerate + NAD+ <=> Hydroxypyruvate + NADH + H+ (R01388, EC 1.1.1.81). Catalysed by glyoxylate/hydroxypyruvate reductase: grhprb (118227192), grhpra (118227193), 118231364. Alternatively: D-Glycerate + NADP+ <=> Hydroxypyruvate + NADPH + H+ (R01392, EC 1.1.1.79, 1.1.1.81). Catalysed by glyoxylate/hydroxypyruvate reductase: grhprb, grhpra, 118231364.
9. D-Glycerate <=> 3-Phospho-D-glycerate. Reaction R01514. No gene is listed for this step.
10. From the product of step 7: Glycine <=> Ammonia. Reaction R01221 (gldc, 118212147, dldh, amt, gcshb), as in step 4 of module M00621.

Tetrahydrofolate biosynthesis, GTP => THF (module M00126, partly present)
1. GTP <=> Formamidopyrimidine nucleoside triphosphate. Reaction R00428 (gch2, gch1, 118221856), as in step 1 of module M00842.
2. Formamidopyrimidine nucleoside triphosphate <=> 2,5-Diaminopyrimidine nucleoside triphosphate. Reaction R05046 (gch2, gch1, 118221856), as in step 2 of module M00842.
3. 2,5-Diaminopyrimidine nucleoside triphosphate <=> 2,5-Diamino-6-(5'-triphosphoryl-3',4'-trihydroxy-2'-oxopentyl)-amino-4-oxopyrimidine. Reaction R05048 (gch2, gch1, 118221856), as in step 3 of module M00842.
4. 2,5-Diamino-6-(5'-triphosphoryl-3',4'-trihydroxy-2'-oxopentyl)-amino-4-oxopyrimidine <=> 7,8-Dihydroneopterin 3'-triphosphate. Reaction R04639 (gch2, gch1, 118221856), as in step 4 of module M00842.
5. 7,8-Dihydroneopterin 3'-triphosphate <=> Dihydroneopterin phosphate. Reaction R04638. No gene is listed for this step.
6. Dihydroneopterin phosphate <=> 7,8-Dihydroneopterin. Reaction R04621. No gene is listed for this step.
Alternative to steps 5-6: 7,8-Dihydroneopterin 3'-triphosphate <=> 7,8-Dihydroneopterin. 7,8-Dihydroneopterin 3'-triphosphate + 3 H2O <=> 7,8-Dihydroneopterin + 3 Orthophosphate (R04620, EC 3.1.3.1). Catalysed by alkaline phosphatase: alpl (118207361), alp3 (118209986), alpi.1 (118224715), 118225178, alpi.2 (118229694).
7. 7,8-Dihydroneopterin <=> 6-(Hydroxymethyl)-7,8-dihydropterin. Reaction R03504. No gene is listed for this step.
8. 6-(Hydroxymethyl)-7,8-dihydropterin <=> 6-Hydroxymethyl-7,8-dihydropterin diphosphate. Reaction R03503. No gene is listed for this step.
9. From the product of step 7: 6-(Hydroxymethyl)-7,8-dihydropterin <=> Dihydropteroate. Reaction R03066. No gene is listed for this step.
10. From the product of step 8: 6-Hydroxymethyl-7,8-dihydropterin diphosphate <=> Dihydropteroate. Reaction R03067. No gene is listed for this step.
11. Dihydropteroate <=> Dihydrofolate. ATP + Dihydropteroate + L-Glutamate <=> ADP + Orthophosphate + Dihydrofolate (R02237, EC 6.3.2.17). Catalysed by folylpolyglutamate synthase: fpgs (118213283).
12. Dihydrofolate <=> Tetrahydrofolate. Tetrahydrofolate + NAD+ <=> Dihydrofolate + NADH + H+ (R00936, EC 1.5.1.3). Catalysed by dihydrofolate reductase: 118206669, 118212163, zgc:153031 (118218752). Alternatively: Tetrahydrofolate + NADP+ <=> Dihydrofolate + NADPH + H+ (R00939, EC 1.5.1.3). Catalysed by dihydrofolate reductase: 118206669, 118212163, zgc:153031.

De novo pyrimidine biosynthesis, glutamine (+ PRPP) => UMP (module M00051, partly present)
1. L-Glutamine <=> Carbamoyl phosphate. 2 ATP + L-Glutamine + HCO3- + H2O <=> 2 ADP + Orthophosphate + L-Glutamate + Carbamoyl phosphate (R00575, EC 6.3.5.5). Catalysed by carbamoyl-phosphate synthase / aspartate carbamoyltransferase / dihydroorotase: cad (118229767).
2. Carbamoyl phosphate <=> N-Carbamoyl-L-aspartate. Carbamoyl phosphate + L-Aspartate <=> Orthophosphate + N-Carbamoyl-L-aspartate (R01397, EC 2.1.3.2). Catalysed by carbamoyl-phosphate synthase / aspartate carbamoyltransferase / dihydroorotase: cad.
3. N-Carbamoyl-L-aspartate <=> (S)-Dihydroorotate. (S)-Dihydroorotate + H2O <=> N-Carbamoyl-L-aspartate (R01993, EC 3.5.2.3). Catalysed by carbamoyl-phosphate synthase / aspartate carbamoyltransferase / dihydroorotase: cad.
4. (S)-Dihydroorotate <=> Orotate. (S)-Dihydroorotate + Quinone <=> Orotate + Hydroquinone (R01868, EC 1.3.5.2). Catalysed by dihydroorotate dehydrogenase: dhodh (118228380).
5. Orotate + 5-Phospho-alpha-D-ribose 1-diphosphate <=> Orotidine 5'-phosphate. Orotidine 5'-phosphate + Diphosphate <=> Orotate + 5-Phospho-alpha-D-ribose 1-diphosphate (R01870, EC 2.4.2.10). Catalysed by uridine monophosphate synthetase: umps (118222428).
6. Orotidine 5'-phosphate <=> UMP. Orotidine 5'-phosphate <=> UMP + CO2 (R00965, EC 4.1.1.23). Catalysed by uridine monophosphate synthetase: umps.

Malonate semialdehyde pathway, propanoyl-CoA => acetyl-CoA (module M00013, partly present)
1. Propanoyl-CoA <=> Propenoyl-CoA. Electron-transferring flavoprotein + Propanoyl-CoA <=> Reduced electron-transferring flavoprotein + Propenoyl-CoA (R04432, EC 1.3.8.1). Catalysed by butyryl-CoA dehydrogenase: acads. Alternatively: Propanoyl-CoA + Oxygen <=> Propenoyl-CoA + Hydrogen peroxide (R12356, EC 1.3.3.6). Catalysed by acyl-CoA oxidase: acox1, acox3.
2. Propenoyl-CoA <=> 3-Hydroxypropionyl-CoA. 3-Hydroxypropionyl-CoA <=> Propenoyl-CoA + H2O (R03045, EC 4.2.1.17). Catalysed by enoyl-CoA hydratase: echs1; enoyl-CoA hydratase / 3-hydroxyacyl-CoA dehydrogenase / 3,2-trans-enoyl-CoA isomerase: ehhadh; enoyl-CoA hydratase / long-chain 3-hydroxyacyl-CoA dehydrogenase: hadhaa.
3. 3-Hydroxypropionyl-CoA <=> 3-Hydroxypropanoate. 3-Hydroxypropanoate + CoA <=> 3-Hydroxypropionyl-CoA + H2O (R03158, EC 3.1.2.4). Catalysed by 3-hydroxyisobutyryl-CoA hydrolase: hibch (118214483).
4. 3-Hydroxypropanoate <=> 3-Oxopropanoate. Reaction R01608. No gene is listed for this step.
5. 3-Oxopropanoate <=> Acetyl-CoA. 3-Oxopropanoate + CoA + NAD+ <=> Acetyl-CoA + CO2 + NADH + H+ (R00705, EC 1.2.1.18, 1.2.1.27). Catalysed by malonate-semialdehyde dehydrogenase (acetylating) / methylmalonate-semialdehyde dehydrogenase: aldh6a1 (118206470). Alternatively: 3-Oxopropanoate + CoA + NADP+ <=> Acetyl-CoA + CO2 + NADPH + H+ (R00706, EC 1.2.1.18). Catalysed by malonate-semialdehyde dehydrogenase (acetylating) / methylmalonate-semialdehyde dehydrogenase: aldh6a1.

Heme biosynthesis, bacteria, glutamyl-tRNA => coproporphyrin III => heme (module M00926, partly present)
1. L-Glutamyl-tRNA(Glu) <=> (S)-4-Amino-5-oxopentanoate. Reaction R04109. No gene is listed for this step.
2. (S)-4-Amino-5-oxopentanoate <=> 5-Aminolevulinate. Reaction R02272. No gene is listed for this step.
3. 5-Aminolevulinate <=> Porphobilinogen. Reaction R00036 (alad), as in step 2 of module M00868.
4. Porphobilinogen <=> Hydroxymethylbilane. Reaction R00084 (118210459, hmbsa), as in step 3 of module M00868.
5. Hydroxymethylbilane <=> Uroporphyrinogen III. Reaction R03165 (uros), as in step 4 of module M00868.
6. Uroporphyrinogen III <=> Coproporphyrinogen III. Reaction R03197 (urod), as in step 5 of module M00868.
7. Coproporphyrinogen III <=> Coproporphyrin III. Coproporphyrinogen III + 3 Oxygen <=> Coproporphyrin III + 3 Hydrogen peroxide (R04178, EC 1.3.3.15). Catalysed by protoporphyrinogen/coproporphyrinogen III oxidase: ppox.
8. Coproporphyrin III <=> Fe-coproporphyrin III. Fe-coproporphyrin III + 2 H+ <=> Coproporphyrin III + Fe2+ (R11329, EC 4.99.1.9). Catalysed by protoporphyrin/coproporphyrin ferrochelatase: fech.
9. Fe-coproporphyrin III <=> Heme. Reaction R11522. No gene is listed for this step.

NAD biosynthesis, aspartate => quinolinate => NAD (module M00115, partly present)
1. L-Aspartate <=> Iminoaspartate. L-Aspartate + NAD+ <=> Iminoaspartate + NADH + H+ (R07410, EC 1.4.1.21). Catalysed by aspartate dehydrogenase: aspdh (118216523). Alternatively: L-Aspartate + NADP+ <=> Iminoaspartate + NADPH + H+ (R07407, EC 1.4.1.21). Catalysed by aspartate dehydrogenase: aspdh.
2. Iminoaspartate <=> Quinolinate. Reaction R04292. No gene is listed for this step.
3. Quinolinate <=> Nicotinate D-ribonucleotide. Reaction R03348 (118221649), as in step 7 of module M00912.
4. Nicotinate D-ribonucleotide <=> Deamino-NAD+. Reaction R03005 (nmnat1, nmnat2, nmnat3), as in step 8 of module M00912.
5. Deamino-NAD+ <=> NAD+. Reaction R00257 (nadsyn1), as in step 9 of module M00912.

C19/C18-Steroid hormone biosynthesis, pregnenolone => androstenedione => estrone (module M00110, partly present)
1. Pregnenolone <=> 17alpha-Hydroxypregnenolone. Reaction R03783. No gene is listed for this step.
2. 17alpha-Hydroxypregnenolone <=> Dehydroepiandrosterone. Reaction R08517. No gene is listed for this step.
3. Dehydroepiandrosterone <=> Androstenedione. Reaction R01837 (118214003), as in step 3 of module M00976.
4. Androstenedione <=> 19-Hydroxyandrost-4-ene-3,17-dione. Androstenedione + [Reduced NADPH---hemoprotein reductase] + Oxygen <=> 19-Hydroxyandrost-4-ene-3,17-dione + [Oxidized NADPH---hemoprotein reductase] + H2O (R01840, EC 1.14.14.14). Catalysed by aromatase: 118215725.
5. 19-Hydroxyandrost-4-ene-3,17-dione <=> 19-Oxoandrost-4-ene-3,17-dione. 19-Hydroxyandrost-4-ene-3,17-dione + [Reduced NADPH---hemoprotein reductase] + Oxygen <=> 19-Oxoandrost-4-ene-3,17-dione + [Oxidized NADPH---hemoprotein reductase] + 2 H2O (R04759, EC 1.14.14.14). Catalysed by aromatase: 118215725.
6. 19-Oxoandrost-4-ene-3,17-dione <=> Estrone. 19-Oxoandrost-4-ene-3,17-dione + Oxygen + [Reduced NADPH---hemoprotein reductase] <=> Estrone + Formate + [Oxidized NADPH---hemoprotein reductase] + H2O (R02351, EC 1.14.14.14). Catalysed by aromatase: 118215725.

O-glycan biosynthesis, mucin type core (module M00056, partly present)
1. [Protein]-L-serine + UDP-N-acetyl-D-galactosamine <=> Tn antigen. Reaction R05907. No gene is listed for this step.
2. Tn antigen <=> Thomsen-Friedenreich antigen. UDP-D-galactose + Tn antigen <=> UDP + Thomsen-Friedenreich antigen (R05908, EC 2.4.1.122). Catalysed by glycoprotein-N-acetylgalactosamine 3-beta-galactosyltransferase: c1galt1la (118207879), c1galt1lb (118210935), 118216359, c1galt1b (118221645); C1GALT1-specific chaperone 1: c1galt1c1 (118222589), 118236773.
3. Thomsen-Friedenreich antigen <=> (Gal)1 (GalNAc)1 (GlcNAc)1 (Ser/Thr)1. UDP-N-acetyl-D-glucosamine + Thomsen-Friedenreich antigen <=> UDP + G00025 (R05912, EC 2.4.1.102). Catalysed by beta-1,3-galactosyl-O-glycosyl-glycoprotein beta-1,6-N-acetylglucosaminyltransferase: 118237394; N-acetylglucosaminyltransferase 3, mucin type: gcnt3 (118214895).
4. From the product of step 1: Tn antigen <=> (GalNAc)1 (GlcNAc)1 (Ser/Thr)1. Reaction R05909. No gene is listed for this step.
5. (GalNAc)1 (GlcNAc)1 (Ser/Thr)1 <=> (GalNAc)1 (GlcNAc)2 (Ser/Thr)1. UDP-N-acetyl-D-glucosamine + G00028 <=> UDP + G00029 (R05915, EC 2.4.1.148). Catalysed by N-acetylglucosaminyltransferase 3, mucin type: gcnt3.
6. From the product of step 1: Tn antigen <=> (GalNAc)1 (GlcNAc)1 (Ser/Thr)1. UDP-N-acetyl-D-glucosamine + Tn antigen <=> UDP + G00031 (R05910, EC 2.4.1.102). Catalysed by beta-1,3-galactosyl-O-glycosyl-glycoprotein beta-1,6-N-acetylglucosaminyltransferase: 118237394.

Lipoic acid biosynthesis, plants and bacteria, octanoyl-ACP => dihydrolipoyl-E2/H (module M00881, partly present)
1. Octanoyl-[acp] <=> [Lipoyl-carrier protein E2]-N6-octanoyl-L-lysine. Octanoyl-[acp] + Lipoyl-carrier protein E2 <=> [Lipoyl-carrier protein E2]-N6-octanoyl-L-lysine + Acyl-carrier protein (R12427, EC 2.3.1.181). Catalysed by lipoyltransferase 1: lipt1.
2. [Lipoyl-carrier protein E2]-N6-octanoyl-L-lysine <=> Enzyme N6-(dihydrolipoyl)lysine. [Lipoyl-carrier protein E2]-N6-octanoyl-L-lysine + [Fe-S] cluster scaffold protein carrying a [4Fe-4S]2+ cluster + 2 S-Adenosyl-L-methionine + 2 Reduced [2Fe-2S] ferredoxin + 8 H+ <=> Enzyme N6-(dihydrolipoyl)lysine + [Fe-S] cluster scaffold protein + 2 Hydrogen sulfide + 4 Fe2+ + 2 L-Methionine + 2 5'-Deoxyadenosine + 2 Oxidized [2Fe-2S] ferredoxin (R12423, EC 2.8.1.8). Catalysed by lipoyl synthase: lias.
3. From the substrate of step 1: Octanoyl-[acp] <=> [Glycine cleavage system H]-N6-octanoyl-L-lysine. Reaction R12428 (lipt2), as in step 1 of module M00883.
4. [Glycine cleavage system H]-N6-octanoyl-L-lysine <=> Dihydrolipoylprotein. Reaction R12424 (lias), as in step 2 of module M00883.

Betaine degradation, bacteria, betaine => pyruvate (module M00975, partly present)
1. Betaine <=> N,N-Dimethylglycine. Reaction R13016. No gene is listed for this step.
2. N,N-Dimethylglycine <=> Sarcosine. Reaction R01565 (dmgdh), as in step 2 of module M00974.
3. Sarcosine <=> Glycine. Sarcosine + H2O + Oxygen <=> Glycine + Formaldehyde + Hydrogen peroxide (R00610, EC 1.5.3.1). Catalysed by sarcosine oxidase / L-pipecolate oxidase: pipox (118209107).
4. Glycine <=> L-Serine. Reaction R00945 (shmt2, shmt1), as in step 1 of module M00141.
5. L-Serine <=> Pyruvate. L-Serine <=> Pyruvate + Ammonia (R00220, EC 4.3.1.17, 4.3.1.19). Catalysed by threonine dehydratase: 118218344; L-serine/L-threonine ammonia-lyase: sdsl (118222600), 118237416.

C19-Steroid hormone biosynthesis (androgen backdoor pathway), pregnenolone => androsterone => dihydrotestosterone (module M00977, partly present)
1. Pregnenolone <=> 17alpha-Hydroxypregnenolone. Reaction R03783. No gene is listed for this step.
2. 17alpha-Hydroxypregnenolone <=> 17alpha-Hydroxyprogesterone. 17alpha-Hydroxypregnenolone + NAD+ <=> 17alpha-Hydroxyprogesterone + NADH + H+ (R03327, EC 1.1.1.145, 5.3.3.1). Catalysed by 3beta-hydroxy-Delta5-steroid dehydrogenase / steroid Delta-isomerase: 118214003.
3. 17alpha-Hydroxyprogesterone <=> 5alpha-Pregnan-17alpha-ol-3,20-dione. 5alpha-Pregnan-17alpha-ol-3,20-dione + NADP+ <=> 17alpha-Hydroxyprogesterone + NADPH + H+ (R13215, EC 1.3.1.22). Catalysed by 3-oxo-5-alpha-steroid 4-dehydrogenase 1: srd5a1.
4. 5alpha-Pregnan-17alpha-ol-3,20-dione <=> 5alpha-Pregnane-3alpha,17alpha-diol-20-one. Reaction R13216 or R13217. No gene is listed for this step.
5. 5alpha-Pregnane-3alpha,17alpha-diol-20-one <=> Androsterone. Reaction R13218. No gene is listed for this step.
6. Androsterone <=> Androstan-3alpha,17beta-diol. Androsterone + NADPH + H+ <=> Androstan-3alpha,17beta-diol + NADP+ (R13219, EC 1.1.1.64). Catalysed by testosterone 17beta-dehydrogenase (NADP+): hsd17b3.
7. Androstan-3alpha,17beta-diol <=> Dihydrotestosterone. Androstan-3alpha,17beta-diol + NAD+ <=> Dihydrotestosterone + NADH + H+ (R04330, EC 1.1.1.-). Catalysed by 11-cis-retinol dehydrogenase / 3alpha-hydroxysteroid dehydrogenase: rdh5 (118211649).

C21-Steroid hormone biosynthesis, progesterone => corticosterone/aldosterone (module M00108, partly present)
1. Progesterone <=> 11-Deoxycorticosterone. Progesterone + [Reduced NADPH---hemoprotein reductase] + Oxygen <=> 11-Deoxycorticosterone + [Oxidized NADPH---hemoprotein reductase] + H2O (R02213, EC 1.14.14.16). Catalysed by steroid 21-monooxygenase: cyp21a2.
2. 11-Deoxycorticosterone <=> Corticosterone. 11-Deoxycorticosterone + 2 Reduced ferredoxin + Oxygen + 2 H+ <=> Corticosterone + 2 Oxidized ferredoxin + H2O (R03851, EC 1.14.15.4). Catalysed by steroid 11beta-monooxygenase: 118210794.
3. Corticosterone <=> 18-Hydroxycorticosterone. Reaction R03262. No gene is listed for this step.
4. 18-Hydroxycorticosterone <=> Aldosterone. Reaction R03263. No gene is listed for this step.

Conjugated bile acid biosynthesis, cholate => taurocholate/glycocholate (module M00106, partly present)
1. Cholic acid <=> Choloyl-CoA. Reaction R02794. No gene is listed for this step.
2. Choloyl-CoA <=> Taurocholate. Choloyl-CoA + Taurine <=> CoA + Taurocholate (R03720, EC 2.3.1.65). Catalysed by bile acid-CoA:amino acid N-acyltransferase: 118211819.
3. From the product of step 1: Choloyl-CoA <=> Glycocholate. Choloyl-CoA + Glycine <=> CoA + Glycocholate (R03718, EC 2.3.1.65). Catalysed by bile acid-CoA:amino acid N-acyltransferase: 118211819.

Phosphatidylethanolamine (PE) biosynthesis, PA => PS => PE (module M00093, partly present)
1. Phosphatidate <=> CDP-diacylglycerol. CTP + Phosphatidate <=> Diphosphate + CDP-diacylglycerol (R01799, EC 2.7.7.41). Catalysed by phosphatidate cytidylyltransferase: cds1 (118206404), 118213464, cds2 (118237375).
2. CDP-diacylglycerol <=> Phosphatidylserine. Reaction R01800. No gene is listed for this step.
3. Phosphatidylserine <=> Phosphatidylethanolamine. Phosphatidylserine <=> Phosphatidylethanolamine + CO2 (R02055, EC 4.1.1.65). Catalysed by phosphatidylserine decarboxylase: pisd (118212735).

UDP-GlcA biosynthesis, myo-inositol => GlcA => UDP-GlcA (module M00994, partly present)
1. myo-Inositol <=> D-Glucuronate. myo-Inositol + Oxygen <=> D-Glucuronate + H2O (R01184, EC 1.13.99.1). Catalysed by inositol oxygenase: miox (118219112).
2. D-Glucuronate <=> D-Glucuronate 1-phosphate. ATP + D-Glucuronate <=> ADP + D-Glucuronate 1-phosphate (R01476, EC 2.7.1.43). Catalysed by glucuronokinase: gkup (118209964).
3. D-Glucuronate 1-phosphate <=> UDP-glucuronate. Reaction R01381. No gene is listed for this step.

Further reactions
Obtusifoliol <=> 4alpha-Methyl-5alpha-ergosta-8,14,24(28)-trien-3beta-ol. Obtusifoliol + 3 [Reduced NADPH---hemoprotein reductase] + 3 Oxygen <=> 4alpha-Methyl-5alpha-ergosta-8,14,24(28)-trien-3beta-ol + Formate + 3 [Oxidized NADPH---hemoprotein reductase] + 4 H2O (R05731, EC 1.14.14.154). Catalysed by sterol 14alpha-demethylase: cyp51a1.
4alpha-Methyl-5alpha-ergosta-8,14,24(28)-trien-3beta-ol <=> 4alpha-Methylfecosterol. 4alpha-Methyl-5alpha-ergosta-8,14,24(28)-trien-3beta-ol + NADPH + H+ <=> 4alpha-Methylfecosterol + NADP+ (R07483, EC 1.3.1.70). Catalysed by Delta14-sterol reductase: tm7sf2.
4alpha-Methylfecosterol <=> 24-Methylenelophenol (R07484, EC 5.3.3.5). Catalysed by cholestenol Delta-isomerase: ebp.
Delta7-Avenasterol <=> 5-Dehydroavenasterol. Delta7-Avenasterol + 2 Ferrocytochrome b5 + Oxygen + 2 H+ <=> 5-Dehydroavenasterol + 2 Ferricytochrome b5 + 2 H2O (R07486, EC 1.14.19.20). Catalysed by Delta7-sterol 5-desaturase: sc5d.
5-Dehydroavenasterol <=> Isofucosterol (R07487, EC 1.3.1.21). Catalysed by 7-dehydrocholesterol reductase: dhcr7.
Isofucosterol <=> beta-Sitosterol. Isofucosterol + NADPH + H+ <=> beta-Sitosterol + NADP+ (R07488, EC 1.3.1.-). Catalysed by Delta24-sterol reductase: dhcr24.
Episterol <=> 5-Dehydroepisterol. Episterol + 2 Ferrocytochrome b5 + Oxygen + 2 H+ <=> 5-Dehydroepisterol + 2 Ferricytochrome b5 + 2 H2O (R07491, EC 1.14.19.20). Catalysed by Delta7-sterol 5-desaturase: sc5d.
5-Dehydroepisterol <=> 24-Methylenecholesterol (R07492, EC 1.3.1.21). Catalysed by 7-dehydrocholesterol reductase: dhcr7.
24-Methylenecholesterol <=> Campesterol. 24-Methylenecholesterol + NADPH + H+ <=> Campesterol + NADP+ (R07493, EC 1.3.1.-). Catalysed by Delta24-sterol reductase: dhcr24.
(3S)-Citramalyl-CoA <=> Acetyl-CoA + Pyruvate (R00237, EC 4.1.3.25). Catalysed by (S)-citramalyl-CoA lyase: clybl (118213962).
OPC8-CoA <=> trans-2-Enoyl-OPC8-CoA. OPC8-CoA + FAD <=> trans-2-Enoyl-OPC8-CoA + FADH2 (R07888, EC 1.3.3.6). Catalysed by acyl-CoA oxidase: acox1, acox3.
3-Oxo-OPC8-CoA <=> OPC6-CoA. OPC6-CoA + Acetyl-CoA <=> CoA + 3-Oxo-OPC8-CoA (R07891, EC 2.3.1.16). Catalysed by acetyl-CoA acyltransferase 1: acaa1.
OPC6-CoA <=> trans-2-Enoyl-OPC6-CoA. OPC6-CoA + FAD <=> trans-2-Enoyl-OPC6-CoA + FADH2 (R07892, EC 1.3.3.6). Catalysed by acyl-CoA oxidase: acox1, acox3.
3-Oxo-OPC6-CoA <=> OPC4-CoA. OPC4-CoA + Acetyl-CoA <=> CoA + 3-Oxo-OPC6-CoA (R07895, EC 2.3.1.16). Catalysed by acetyl-CoA acyltransferase 1: acaa1.
OPC4-CoA <=> trans-2-Enoyl-OPC4-CoA. OPC4-CoA + FAD <=> trans-2-Enoyl-OPC4-CoA + FADH2 (R07896, EC 1.3.3.6). Catalysed by acyl-CoA oxidase: acox1, acox3.
3-Oxo-OPC4-CoA <=> (+)-7-Isojasmonic acid CoA. (+)-7-Isojasmonic acid CoA + Acetyl-CoA <=> CoA + 3-Oxo-OPC4-CoA (R07899, EC 2.3.1.16). Catalysed by acetyl-CoA acyltransferase 1: acaa1.
Pyruvate <=> Oxaloacetate. ATP + Pyruvate + HCO3- <=> ADP + Orthophosphate + Oxaloacetate (R00344, EC 6.4.1.1). Catalysed by pyruvate carboxylase: 118224356, 118235245.
Citrate <=> Acetyl-CoA. ATP + Citrate + CoA <=> ADP + Orthophosphate + Acetyl-CoA + Oxaloacetate (R00352, EC 2.3.3.8). Catalysed by ATP citrate (pro-S)-lyase: 118217297, 118220770.
(2S)-Ethylmalonyl-CoA <=> (2R)-Ethylmalonyl-CoA (R09979, EC 5.1.99.1). Catalysed by methylmalonyl-CoA/ethylmalonyl-CoA epimerase: mcee.
2-Oxoglutarate <=> L-Glutamate. L-Glutamate + NADP+ + H2O <=> 2-Oxoglutarate + Ammonia + NADPH + H+ (R00248, EC 1.4.1.3). Catalysed by glutamate dehydrogenase (NAD(P)+): 118218030, 118220970.
D-Erythrose 4-phosphate + Glycerone phosphate <=> Sedoheptulose 1,7-bisphosphate. Sedoheptulose 1,7-bisphosphate <=> Glycerone phosphate + D-Erythrose 4-phosphate (R01829, EC 4.1.2.13). Catalysed by fructose-bisphosphate aldolase, class I: aldoca, aldoaa, aldoab, 118226683, 118231951, aldocb.
3-Methyl-2-oxobutanoic acid <=> L-Valine. L-Valine + 2-Oxoglutarate <=> 3-Methyl-2-oxobutanoic acid + L-Glutamate (R01214, EC 2.6.1.42). Catalysed by branched-chain amino acid aminotransferase: bcat2, 118221130, bcat1.
(S)-3-Methyl-2-oxopentanoic acid <=> L-Isoleucine. L-Isoleucine + 2-Oxoglutarate <=> (S)-3-Methyl-2-oxopentanoic acid + L-Glutamate (R02199, EC 2.6.1.42). Catalysed by branched-chain amino acid aminotransferase: bcat2, 118221130, bcat1.
D-Glycerate <=> 2-Phospho-D-glycerate. D-Glycerate + ATP <=> 2-Phospho-D-glycerate + ADP (R08572, EC 2.7.1.165). Catalysed by glycerate 2-kinase: glyctk (118207843).
L-Glutamate <=> L-Glutamyl-tRNA(Glu). tRNA(Glu) + L-Glutamate + ATP <=> L-Glutamyl-tRNA(Glu) + Diphosphate + AMP (R05578, EC 6.1.1.17). Catalysed by glutamyl-tRNA synthetase: ears2 (118216776); bifunctional glutamyl/prolyl-tRNA synthetase: eprs1 (118236101).
Malonyl-[acp] methyl ester <=> 3-Ketoglutaryl-[acp] methyl ester. Malonyl-[acp] methyl ester + Malonyl-[acyl-carrier protein] <=> 3-Ketoglutaryl-[acp] methyl ester + CO2 + Acyl-carrier protein (R10115, EC 2.3.1.179). Catalysed by 3-oxoacyl-[acyl-carrier-protein] synthase II: oxsm.
Glutaryl-[acp] methyl ester <=> 3-Ketopimeloyl-[acp] methyl ester. Glutaryl-[acp] methyl ester + Malonyl-[acyl-carrier protein] <=> 3-Ketopimeloyl-[acp] methyl ester + CO2 + Acyl-carrier protein (R10119, EC 2.3.1.179). Catalysed by 3-oxoacyl-[acyl-carrier-protein] synthase II: oxsm.
Dodecanoyl-[acyl-carrier protein] <=> Dodecanoic acid. Dodecanoyl-[acyl-carrier protein] + H2O <=> Acyl-carrier protein + Dodecanoic acid (R04014, EC 3.1.2.21). Catalysed by medium-chain acyl-[acyl-carrier-protein] hydrolase: olah (118234258).
Uridine <=> alpha-D-Ribose 1-phosphate. Uridine + Orthophosphate <=> Uracil + alpha-D-Ribose 1-phosphate (R01876, EC 2.4.2.3). Catalysed by uridine phosphorylase: upp2 (118213764), upp1 (118230302).
Riboflavin <=> FMN. ATP + Riboflavin <=> ADP + FMN (R00549, EC 2.7.1.26). Catalysed by riboflavin kinase: 118212081, rfk (118237395).
FMN <=> FAD. ATP + FMN <=> Diphosphate + FAD (R00161, EC 2.7.7.2). Catalysed by FAD synthetase: flad1 (118213923).
5-Methoxy-2-methyl-3-(all-trans-polyprenyl)benzene-1,4-diol <=> 3-Demethylubiquinol. 5-Methoxy-2-methyl-3-(all-trans-polyprenyl)benzene-1,4-diol + Reduced acceptor + Oxygen <=> 3-Demethylubiquinol + Acceptor + H2O (R12067, EC 1.14.99.60). Catalysed by 3-demethoxyubiquinol 3-hydroxylase: coq7.
L-Cystathionine <=> L-Homocysteine. L-Cystathionine + H2O <=> L-Homocysteine + Ammonia + Pyruvate (R01286, EC 4.4.1.13). Catalysed by kynurenine---oxoglutarate transaminase / cysteine-S-conjugate beta-lyase / glutamine---phenylpyruvate transaminase: kyat1 (118212819), 118225054, 118226471.
L-Homocysteine <=> L-Methionine. 5-Methyltetrahydrofolate + L-Homocysteine <=> Tetrahydrofolate + L-Methionine (R00946, EC 2.1.1.13). Catalysed by 5-methyltetrahydrofolate--homocysteine methyltransferase: mtr (118221195).
Cob(II)yrinate a,c diamide <=> Adenosyl cobyrinate a,c diamide. 2 ATP + 2 Cob(II)yrinate a,c diamide + [Reduced NADPH---hemoprotein reductase] <=> 2 Triphosphate + 2 Adenosyl cobyrinate a,c diamide + [Oxidized NADPH---hemoprotein reductase] (R12184, EC 2.5.1.17). Catalysed by cob(I)alamin adenosyltransferase: mmab (118237213).
5-Carboxy-2-pentenoyl-CoA <=> (3S)-3-Hydroxyadipyl-CoA. 5-Carboxy-2-pentenoyl-CoA + H2O <=> (3S)-3-Hydroxyadipyl-CoA (R06942, EC 4.2.1.17). Catalysed by enoyl-CoA hydratase: echs1; enoyl-CoA hydratase / 3-hydroxyacyl-CoA dehydrogenase / 3,2-trans-enoyl-CoA isomerase: ehhadh; enoyl-CoA hydratase / long-chain 3-hydroxyacyl-CoA dehydrogenase: hadhaa.
(3S)-3-Hydroxyadipyl-CoA <=> 3-Oxoadipyl-CoA. (3S)-3-Hydroxyadipyl-CoA + NAD+ <=> 3-Oxoadipyl-CoA + NADH + H+ (R06941, EC 1.1.1.35). Catalysed by 3-hydroxyacyl-CoA dehydrogenase: hadh; enoyl-CoA hydratase / 3-hydroxyacyl-CoA dehydrogenase / 3,2-trans-enoyl-CoA isomerase: ehhadh.
D-Fructose 6-phosphate <=> D-Mannose 6-phosphate. D-Mannose 6-phosphate <=> D-Fructose 6-phosphate (R00772, EC 5.3.1.8). Catalysed by mannose-6-phosphate isomerase: mpi (118215791).
L-Galactose <=> L-Galactono-1,4-lactone. L-Galactose + NAD+ <=> L-Galactono-1,4-lactone + NADH + H+ (R07675, EC 1.1.1.122). Catalysed by D-threo-aldose 1-dehydrogenase: hsd17b14 (118217263).
Oxaloacetate <=> L-Aspartate. L-Aspartate + 2-Oxoglutarate <=> Oxaloacetate + L-Glutamate (R00355, EC 2.6.1.1). Catalysed by aspartate aminotransferase, cytoplasmic: got1l1, got1, 118221287; aspartate aminotransferase, mitochondrial: got2a.
Pyruvate <=> L-Alanine. L-Alanine + 2-Oxoglutarate <=> Pyruvate + L-Glutamate (R00258, EC 2.6.1.2). Catalysed by alanine transaminase: 118215182, 118225536, gpt2 (118227691), 118234438, gpt2l (118234683).
L-Glutamate <=> N-Acetyl-L-glutamate. Acetyl-CoA + L-Glutamate <=> CoA + N-Acetyl-L-glutamate (R00259, EC 2.3.1.1). Catalysed by N-acetylglutamate synthase: nags (118216718).
7,8-Dihydroneopterin 3'-triphosphate <=> 6-Carboxy-5,6,7,8-tetrahydropterin. 7,8-Dihydroneopterin 3'-triphosphate + H2O <=> 6-Carboxy-5,6,7,8-tetrahydropterin + Acetaldehyde + Triphosphate (R09959, EC 4.1.2.50). Catalysed by 6-pyruvoyltetrahydropterin/6-carboxytetrahydropterin synthase: pts.
Acetate <=> Acetyl-CoA. ATP + Acetate + CoA <=> AMP + Diphosphate + Acetyl-CoA (R00235, EC 6.2.1.1). Catalysed by acetyl-CoA synthetase: acss2 (118207749), 118211092, acss1 (118217616), 118230335, acss2l (118234435).
L-Gulonate <=> L-Gulono-1,4-lactone. L-Gulono-1,4-lactone + H2O <=> L-Gulonate (R02933, EC 3.1.1.17). Catalysed by gluconolactonase: rgn (118214332).
2-Oxo-3-hydroxy-4-phosphobutanoate <=> O-Phospho-4-hydroxy-L-threonine. O-Phospho-4-hydroxy-L-threonine + 2-Oxoglutarate <=> 2-Oxo-3-hydroxy-4-phosphobutanoate + L-Glutamate (R05085, EC 2.6.1.52). Catalysed by phosphoserine aminotransferase: psat1.
Pyridoxine phosphate <=> Pyridoxal phosphate. Pyridoxine phosphate + Oxygen <=> Hydrogen peroxide + Pyridoxal phosphate (R00278, EC 1.4.3.5). Catalysed by pyridoxamine 5'-phosphate oxidase: pnpo (118220144).
Thiamin monophosphate <=> Thiamine. Thiamin monophosphate + H2O <=> Thiamine + Orthophosphate (R02135, EC 3.1.3.1, 3.1.3.2). Catalysed by alkaline phosphatase: alpl, alp3, alpi.1, 118225178, alpi.2; low molecular weight phosphotyrosine protein phosphatase: acp1 (118230413).
Thiamine <=> Thiamin diphosphate. ATP + Thiamine <=> AMP + Thiamin diphosphate (R00619, EC 2.7.6.2). Catalysed by thiamine pyrophosphokinase: tpk1 (118232884).
L-Tryptophan <=> Tryptamine. L-Tryptophan <=> Tryptamine + CO2 (R00685, EC 4.1.1.105, 4.1.1.28). Catalysed by aromatic-L-amino-acid/L-tryptophan decarboxylase: ddc.
2-trans,6-trans-Farnesal <=> Farnesoic acid. 2-trans,6-trans-Farnesal + NAD+ + H2O <=> Farnesoic acid + NADH + H+ (R08146, EC 1.2.1.3). Catalysed by aldehyde dehydrogenase (NAD+): 118206355, 118209883, 118209884, aldh16a1, 118235782, 118235783.
L-Threonine <=> 2-Oxobutanoate. L-Threonine <=> 2-Oxobutanoate + Ammonia (R00996, EC 4.3.1.19). Catalysed by threonine dehydratase: 118218344; L-serine/L-threonine ammonia-lyase: sdsl, 118237416.
L-Cystathionine <=> L-Cysteine. L-Cystathionine + H2O <=> L-Cysteine + Ammonia + 2-Oxobutanoate (R01001, EC 4.4.1.1). Catalysed by cystathionine gamma-lyase: 118225241.
L-Tyrosine <=> Tyramine. L-Tyrosine <=> Tyramine + CO2 (R00736, EC 4.1.1.28). Catalysed by aromatic-L-amino-acid/L-tryptophan decarboxylase: ddc.
Ammonia <=> L-Glutamine. ATP + L-Glutamate + Ammonia <=> ADP + Orthophosphate + L-Glutamine (R00253, EC 6.3.1.2). Catalysed by glutamine synthetase: 118213116, glulb (118224530), glula (118229510).
(2R)-3-Sulfolactate <=> 3-Sulfopyruvate. (2R)-3-Sulfolactate + NAD+ <=> 3-Sulfopyruvate + NADH + H+ (R07136, EC 1.1.1.37). Catalysed by malate dehydrogenase: mdh1ab, 118221616; malate dehydrogenase: mdh2.
N-Acetylornithine <=> L-Ornithine. N-Acetylornithine + H2O <=> Acetate + L-Ornithine (R00669, EC 3.5.1.14). Catalysed by aminoacylase: 118211860.
